AGORA2 Enterococcus faecium UAA1484: Pyrimidine catabolism
Organism: Enterococcus faecium UAA1484
7 reactions and 6 genes.

1. DCMP Deaminase, EC 3.5.4.12
   dCMP + H2O + H+ <-> dUMP + Ammonium  (cytosol)
   Genes: UA7_RS06250

2. Deoxycytidine Deaminase, EC 3.5.4.5
   Deoxycytidine + H2O + H+ -> Deoxyuridine + Ammonium  (cytosol)
   Genes: UA7_RS00285

3. NAD dependent dihydoorotic acid dehydrogenase
   (S)-dihydroorotate + NAD+ -> H+ + NADH + Orotate  (cytosol)
   Genes: 1158555.3.1568_10.peg or 1158555.3.1569_11.peg

4. DUTP Diphosphatase, EC 3.6.1.-, 3.6.1.23, 3.6.1.9
   dUTP + H2O -> dUMP + H+ + Diphosphate  (cytosol)
   Genes: UA7_RS03005

5. Cytidine Deaminase, EC 3.5.4.5
   Cytidine + H2O + H+ -> Ammonium + Uridine  (cytosol)
   Genes: UA7_RS00285

6. Pyrimidine-Nucleoside Phosphorylase (Uracil), EC 2.4.2.2, 2.4.2.3
   phosphate + Uridine <-> alpha-D-Ribose 1-phosphate + uracil  (cytosol)
   Genes: UA7_RS00275

7. pyrimidine nucleoside phosphorylase cytosine, EC 2.4.2.2
   cytosine + alpha-D-Ribose 1-phosphate <-> Cytidine + phosphate  (cytosol)
   Genes: UA7_RS00275

Genes: UA7_RS00285, UA7_RS06250, 1158555.3.1568_10.peg, 1158555.3.1569_11.peg, UA7_RS03005, UA7_RS00275